Glycerolipid metabolism in Fusobacterium periodonticum
Subsystem of 860.19 (emmamglass/PATHGENN), a genome-scale metabolic model of Fusobacterium periodonticum. It holds 6 reactions and 5 genes.
The model file names no subsystems; reactions are grouped by the subsystem or pathway that their identifiers have in BiGG, VMH, KEGG or MetaCyc, so a group may be only a fragment of its pathway.
Identifiers like fpei:C4N17_12150 are KEGG genes, often of other species, which seem to stand in for this genome's matching genes.

1. D-Glyceraldehyde:Nad+ Oxidoreductase (rxn32139_c), EC 1.2.1.3
   D-Glyceraldehyde + H2O + NAD -> Glycerate + NADH + 2 H+  (cytosol)
   Genes: fpei:C4N17_12150

2. Diacylglycerol Acylhydrolase (rxn15536_c), EC 3.1.1.3, 3.1.1.79
   1,2-Diacyl-sn-glycerol + H2O <-> Carboxylic acid + Glyceride + H+  (cytosol)
   Genes: fpei:C4N17_07005

3. Monoacylglycerol Acylhydrolase (rxn15667_c), EC 3.1.1.23, 3.1.1.79
   H2O + Glyceride <-> Carboxylic acid + H+ + Glycerol  (cytosol)
   Genes: lie:LIF_A0757

4. ATP:glycerol 3-phosphotransferase (rxn00615_c), EC 2.7.1.30
   ATP + Glycerol <-> ADP + H+ + Glycerol-3-phosphate  (cytosol)
   Genes: fpei:C4N17_07915

5. Triacylglycerol acylhydrolase (rxn15315_c), EC 3.1.1.3
   Triglyceride + H2O <-> 1,2-Diacyl-sn-glycerol + H+ + Fatty acid  (cytosol)
   Genes: fpei:C4N17_07005

6. ATP:1,2-diacylglycerol 3-phosphotransferase (rxn06139_c), EC 2.7.1.107
   ATP + 1,2-Diacyl-sn-glycerol <-> ADP + H+ + 1,2-diacyl-sn-glycerol 3-phosphate  (cytosol)
   Genes: apr:Apre_0330